A KEGG organism pathway
Organism: Sinorhizobium sp. CCBAU 05631 (Prokaryotes > Bacteria > Alphaproteobacteria > Sinorhizobium) (part 6 of 10)
Genes are placed on KEGG's reference pathway by orthology. The organism may not use every step.

Reaction sequence 89
Step 4: D-Glyceraldehyde 3-phosphate <=> 3-Phospho-D-glyceroyl phosphate. Reaction R01061 (SS05631_c32150), as in step 2 of reaction sequence 20.
Step 5: 3-Phospho-D-glyceroyl phosphate <=> 3-Phospho-D-glycerate. Reaction R01512 (SS05631_c32170), as in step 3 of reaction sequence 20.

Reaction sequence 90
Step 1: L-Ornithine <=> L-Glutamate 5-semialdehyde. L-Ornithine + 2-Oxoglutarate <=> L-Glutamate 5-semialdehyde + L-Glutamate (R00667, EC 2.6.1.13). Catalysed by ornithine--oxo-acid transaminase: SS05631_c34500.
Step 2: L-Glutamate 5-semialdehyde <=> (S)-1-Pyrroline-5-carboxylate. L-Glutamate 5-semialdehyde <=> (S)-1-Pyrroline-5-carboxylate + H2O (R03314). Non-enzymatic.
Step 3: (S)-1-Pyrroline-5-carboxylate <=> L-Proline. L-Proline + NAD+ <=> (S)-1-Pyrroline-5-carboxylate + NADH + H+ (R01248, EC 1.5.1.2). Catalysed by pyrroline-5-carboxylate reductase: SS05631_b51850, SS05631_c24090. Alternatively: Reaction R01251 (SS05631_b51850, SS05631_c24090), as in step 4 of reaction sequence 46.
Step 4: L-Proline <=> (S)-1-Pyrroline-5-carboxylate. Reaction R01253 (SS05631_c00970), as in step 1 of reaction sequence 62.

Reaction sequence 91 (genes listed for only part of it)
Step 1: L-Glutamate <=> 4-Aminobutanoate. Reaction R00261. No gene is listed for this step.
Step 2: 4-Aminobutanoate <=> Succinate semialdehyde. 4-Aminobutanoate + 2-Oxoglutarate <=> Succinate semialdehyde + L-Glutamate (R01648, EC 2.6.1.19). Catalysed by 4-aminobutyrate aminotransferase: SS05631_b58300.
Step 3: Succinate semialdehyde <=> Succinate. Succinate semialdehyde + NAD+ + H2O <=> Succinate + NADH + H+ (R00713, EC 1.2.1.16). Catalysed by succinate-semialdehyde dehydrogenase / glutarate-semialdehyde dehydrogenase: SS05631_b58310, SS05631_b61440, SS05631_c28560, SS05631_c37850. Alternatively: Succinate semialdehyde + NADP+ + H2O <=> Succinate + NADPH + H+ (R00714, EC 1.2.1.16, 1.2.1.79). Catalysed by succinate-semialdehyde dehydrogenase / glutarate-semialdehyde dehydrogenase: SS05631_b58310, SS05631_b61440, SS05631_c28560, SS05631_c37850.

Reaction sequence 92 (genes listed for only part of it)
Step 1: L-Methionine <=> S-Adenosyl-L-methionine. Orthophosphate + Diphosphate + S-Adenosyl-L-methionine <=> ATP + L-Methionine + H2O (R00177, EC 2.5.1.6). Catalysed by S-adenosylmethionine synthetase: SS05631_c00520.
Step 2: S-Adenosyl-L-methionine <=> S-Adenosyl-L-homocysteine. Reaction R04858. No gene is listed for this step.
Step 3: S-Adenosyl-L-homocysteine <=> L-Homocysteine. S-Adenosyl-L-homocysteine + H2O <=> Adenosine + L-Homocysteine (R00192, EC 3.13.2.1). Catalysed by adenosylhomocysteinase: SS05631_c38100.
Step 4: L-Serine + L-Homocysteine <=> L-Cystathionine. L-Serine + L-Homocysteine <=> L-Cystathionine + H2O (R01290, EC 4.2.1.22). Catalysed by cystathionine beta-synthase: SS05631_a45520, SS05631_b51330.

Reaction sequence 93 (genes listed for only part of it)
Step 1: D-Ribulose 5-phosphate <=> D-Arabinose 5-phosphate. D-Arabinose 5-phosphate <=> D-Ribulose 5-phosphate (R01530, EC 5.3.1.13). Catalysed by arabinose-5-phosphate isomerase: SS05631_c01980.
Step 2: D-Arabinose 5-phosphate <=> 3-Deoxy-D-manno-octulosonate 8-phosphate. 3-Deoxy-D-manno-octulosonate 8-phosphate + Orthophosphate <=> Phosphoenolpyruvate + D-Arabinose 5-phosphate + H2O (R03254, EC 2.5.1.55). Catalysed by 2-dehydro-3-deoxyphosphooctonate aldolase (KDO 8-P synthase): SS05631_c12230.
Step 3: 3-Deoxy-D-manno-octulosonate 8-phosphate <=> 3-Deoxy-D-manno-octulosonate. Reaction R03350. No gene is listed for this step.
Step 4: 3-Deoxy-D-manno-octulosonate <=> CMP-3-deoxy-D-manno-octulosonate. CTP + 3-Deoxy-D-manno-octulosonate <=> Diphosphate + CMP-3-deoxy-D-manno-octulosonate (R03351, EC 2.7.7.38). Catalysed by 3-deoxy-manno-octulosonate cytidylyltransferase (CMP-KDO synthetase): SS05631_c39860.

Reaction sequence 94 (genes listed for only part of it)
Step 1: Pyruvate <=> (R)-2-Methylmalate. Reaction R07399. No gene is listed for this step.
Step 2: (R)-2-Methylmalate <=> 2-Methylmaleate. (R)-2-Methylmalate <=> 2-Methylmaleate + H2O (R03896, EC 4.2.1.35). Catalysed by 3-isopropylmalate/(R)-2-methylmalate dehydratase large subunit: SS05631_c36220; 3-isopropylmalate/(R)-2-methylmalate dehydratase small subunit: SS05631_c36060.
Step 3: 2-Methylmaleate <=> D-erythro-3-Methylmalate. 2-Methylmaleate + H2O <=> D-erythro-3-Methylmalate (R03898, EC 4.2.1.35). Catalysed by 3-isopropylmalate/(R)-2-methylmalate dehydratase large subunit: SS05631_c36220; 3-isopropylmalate/(R)-2-methylmalate dehydratase small subunit: SS05631_c36060.
Step 4: D-erythro-3-Methylmalate <=> 2-Oxobutanoate. 2-Oxobutanoate + CO2 + NADH + H+ <=> D-erythro-3-Methylmalate + NAD+ (R00994, EC 1.1.1.85). Catalysed by 3-isopropylmalate dehydrogenase: SS05631_c37340.

Reaction sequence 95 (genes listed for only part of it)
Step 1: 5-(2-Hydroxyethyl)-4-methylthiazole <=> 4-Methyl-5-(2-phosphooxyethyl)thiazole. Reaction R04448. No gene is listed for this step.
Step 2: New starting compound: 4-Amino-5-hydroxymethyl-2-methylpyrimidine <=> 4-Amino-2-methyl-5-(phosphooxymethyl)pyrimidine. ATP + 4-Amino-5-hydroxymethyl-2-methylpyrimidine <=> ADP + 4-Amino-2-methyl-5-(phosphooxymethyl)pyrimidine (R03471, EC 2.7.1.49). Catalysed by hydroxymethylpyrimidine/phosphomethylpyrimidine kinase: SS05631_b55400.
Step 3: 4-Amino-2-methyl-5-(phosphooxymethyl)pyrimidine <=> 4-Amino-5-hydroxymethyl-2-methylpyrimidine diphosphate. Reaction R04509 (SS05631_b55400), as in step 7 of reaction sequence 84.
Step 4: 4-Amino-5-hydroxymethyl-2-methylpyrimidine diphosphate + 4-Methyl-5-(2-phosphooxyethyl)thiazole <=> Thiamin monophosphate. 4-Amino-5-hydroxymethyl-2-methylpyrimidine diphosphate + 4-Methyl-5-(2-phosphooxyethyl)thiazole <=> Diphosphate + Thiamin monophosphate (R03223, EC 2.5.1.3). Catalysed by thiamine-phosphate pyrophosphorylase: SS05631_b50630, SS05631_c32350.

Reaction sequence 96 (genes listed for only part of it)
Step 1: D-Glucose 1-phosphate <=> CDP-glucose. CTP + D-Glucose 1-phosphate <=> Diphosphate + CDP-glucose (R00956, EC 2.7.7.33). Catalysed by glucose-1-phosphate cytidylyltransferase: SS05631_c25390.
Step 2: CDP-glucose <=> CDP-4-dehydro-6-deoxy-D-glucose. CDP-glucose <=> CDP-4-dehydro-6-deoxy-D-glucose + H2O (R02426, EC 4.2.1.45). Catalysed by CDP-glucose 4,6-dehydratase: SS05631_c25400.
Step 3: CDP-4-dehydro-6-deoxy-D-glucose <=> CDP-4-dehydro-3,6-dideoxy-D-glucose. Reaction R03391 or R03392. No gene is listed for this step.
Step 4: CDP-4-dehydro-3,6-dideoxy-D-glucose <=> CDP-3,6-dideoxy-D-glucose. Reaction R04265. No gene is listed for this step.
Step 5: CDP-3,6-dideoxy-D-glucose <=> CDP-3,6-dideoxy-D-mannose (R04266, EC 5.1.3.10). Catalysed by CDP-paratose 2-epimerase: SS05631_c31260.

Reaction sequence 97 (genes listed for only part of it)
Step 1: UDP-N-acetyl-alpha-D-glucosamine <=> UDP-2-acetamido-2,6-dideoxy-beta-L-arabino-hexos-4-ulose. UDP-N-acetyl-alpha-D-glucosamine <=> UDP-2-acetamido-2,6-dideoxy-beta-L-arabino-hexos-4-ulose + H2O (R09697, EC 4.2.1.115). Catalysed by UDP-N-acetylglucosamine 4,6-dehydratase: SS05631_b61710.
Step 2: UDP-2-acetamido-2,6-dideoxy-beta-L-arabino-hexos-4-ulose <=> UDP-4-amino-4,6-dideoxy-N-acetyl-beta-L-altrosamine. Reaction R09825. No gene is listed for this step.
Step 3: UDP-4-amino-4,6-dideoxy-N-acetyl-beta-L-altrosamine <=> UDP-2,4-bis(acetamido)-2,4,6-trideoxy-beta-L-altropyranose. Reaction R09842. No gene is listed for this step.
Step 4: UDP-2,4-bis(acetamido)-2,4,6-trideoxy-beta-L-altropyranose <=> 2,4-Bis(acetamido)-2,4,6-trideoxy-beta-L-altropyranose. UDP-2,4-bis(acetamido)-2,4,6-trideoxy-beta-L-altropyranose + H2O <=> 2,4-Bis(acetamido)-2,4,6-trideoxy-beta-L-altropyranose + UDP (R09834, EC 3.6.1.57). Catalysed by UDP-2,4-diacetamido-2,4,6-trideoxy-beta-L-altropyranose hydrolase: SS05631_b61680.
Step 5: 2,4-Bis(acetamido)-2,4,6-trideoxy-beta-L-altropyranose <=> Pseudaminic acid. Reaction R09841. No gene is listed for this step.
Step 6: Pseudaminic acid <=> CMP-pseudaminic acid. Pseudaminic acid + CTP <=> CMP-pseudaminic acid + Diphosphate (R09843, EC 2.7.7.81). Catalysed by pseudaminic acid cytidylyltransferase: SS05631_b61690.

Reaction sequence 98 (genes listed for only part of it)
Step 1: 1,6-Anhydro-N-acetyl-beta-muramate <=> N-Acetylmuramic acid 6-phosphate. ATP + 1,6-Anhydro-N-acetyl-beta-muramate + H2O <=> ADP + N-Acetylmuramic acid 6-phosphate (R12755, EC 2.7.1.170). Catalysed by anhydro-N-acetylmuramic acid kinase: SS05631_c16110.
Step 2: N-Acetylmuramic acid 6-phosphate <=> N-Acetylmuramate. Reaction R11785. No gene is listed for this step.
Step 3: N-Acetylmuramate <=> N-Acetylmuramic acid alpha-1-phosphate. N-Acetylmuramate + ATP <=> N-Acetylmuramic acid alpha-1-phosphate + ADP (R11024, EC 2.7.1.221). Catalysed by N-acetylmuramate 1-kinase: SS05631_c38080.
Step 4: N-Acetylmuramic acid alpha-1-phosphate <=> UDP-N-acetylmuramate. N-Acetylmuramic acid alpha-1-phosphate + UTP <=> UDP-N-acetylmuramate + Diphosphate (R11025, EC 2.7.7.99). Catalysed by N-acetyl-alpha-D-muramate 1-phosphate uridylyltransferase: SS05631_c38070.

Reaction sequence 99
Step 1: Starch <=> D-Glucose 1-phosphate. Starch + Orthophosphate <=> Amylose + D-Glucose 1-phosphate (R02111, EC 2.4.1.1). Catalysed by glycogen phosphorylase: SS05631_c33210; glycogen debranching enzyme: SS05631_c33260.
Step 2: D-Glucose 1-phosphate <=> D-Glucose 6-phosphate (R08639, EC 5.4.2.2). Catalysed by phosphoglucomutase: SS05631_c33250; phosphomannomutase / phosphoglucomutase: SS05631_b58000, SS05631_c13920.

Further reactions
- 3-Oxopropanoate <=> 3-Hydroxypropanoate. 3-Hydroxypropanoate + NADP+ <=> 3-Oxopropanoate + NADPH + H+ (R09289, EC 1.1.1.-). Catalysed by 3-hydroxy acid dehydrogenase / malonic semialdehyde reductase: SS05631_a49020.
- 3-Hydroxypropionyl-CoA <=> Propenoyl-CoA. 3-Hydroxypropionyl-CoA <=> Propenoyl-CoA + H2O (R03045, EC 4.2.1.17). Catalysed by enoyl-CoA hydratase: SS05631_c41570; 3-hydroxyacyl-CoA dehydrogenase / enoyl-CoA hydratase / 3-hydroxybutyryl-CoA epimerase: SS05631_c01580.
- (3S)-Citramalyl-CoA <=> Acetyl-CoA + Pyruvate (R00237, EC 4.1.3.25). Catalysed by malyl-CoA/(S)-citramalyl-CoA lyase: SS05631_b61290.
- 7,9,12-Octaketide intermediate 3 <=> Octaketide bicyclic intermediate. 7,9,12-Octaketide intermediate 3 <=> Octaketide bicyclic intermediate + H2O (R09305, EC 4.-.-.-). Catalysed by cyclase: SS05631_b50190.
- Catechol <=> 2-Hydroxymuconate semialdehyde. Catechol + Oxygen <=> 2-Hydroxymuconate semialdehyde (R00816, EC 1.13.11.2). Catalysed by catechol 2,3-dioxygenase: SS05631_c07210.
- 2-Hydroxymuconate <=> gamma-Oxalocrotonate (R03966, EC 5.3.2.6). Catalysed by 4-oxalocrotonate tautomerase: SS05631_b50740, SS05631_b61960, SS05631_c19950.
- 4-Methylcatechol <=> 2-Hydroxy-5-methyl-cis,cis-muconic semialdehyde. 4-Methylcatechol + Oxygen <=> 2-Hydroxy-5-methyl-cis,cis-muconic semialdehyde (R05295, EC 1.13.11.2). Catalysed by catechol 2,3-dioxygenase: SS05631_c07210.
- 2-Hydroxy-5-methyl-cis,cis-muconate <=> 2-Oxo-5-methyl-cis-muconate (R05389, EC 5.3.2.6). Catalysed by 4-oxalocrotonate tautomerase: SS05631_b50740, SS05631_b61960, SS05631_c19950.
- Pyruvate <=> Oxaloacetate. ATP + Pyruvate + HCO3- <=> ADP + Orthophosphate + Oxaloacetate (R00344, EC 6.4.1.1). Catalysed by pyruvate carboxylase: SS05631_c36980.
- 2-Oxoglutarate <=> L-Glutamate. L-Glutamate + NADP+ + H2O <=> 2-Oxoglutarate + Ammonia + NADPH + H+ (R00248, EC 1.4.1.13, 1.4.1.3). Catalysed by glutamate dehydrogenase (NAD(P)+): SS05631_a46610, SS05631_a47230; glutamate synthase (NADPH) large chain: SS05631_c32780; glutamate synthase (NADPH) small chain: SS05631_c32770.
- 5'-Methylthioadenosine <=> 5-Methylthio-D-ribose. 5'-Methylthioadenosine + H2O <=> Adenine + 5-Methylthio-D-ribose (R01401, EC 3.2.2.9). Catalysed by adenosylhomocysteine nucleosidase: SS05631_c40930.
- 5'-Methylthioadenosine <=> S-Methyl-5-thio-D-ribose 1-phosphate. 5'-Methylthioadenosine + Orthophosphate <=> Adenine + S-Methyl-5-thio-D-ribose 1-phosphate (R01402, EC 2.4.2.28). Catalysed by purine-nucleoside/S-methyl-5'-thioadenosine phosphorylase / adenosine deaminase: SS05631_c24140.
- 4-Methylthio-2-oxobutanoic acid <=> L-Methionine. 4-Methylthio-2-oxobutanoic acid + L-Glutamate <=> L-Methionine + 2-Oxoglutarate (R07396, EC 2.6.1.57). Catalysed by aromatic-amino-acid transaminase: SS05631_c40860.
- Geranylgeranyl diphosphate <=> Prephytoene diphosphate. 2 Geranylgeranyl diphosphate <=> Diphosphate + Prephytoene diphosphate (R02065, EC 2.5.1.32). Catalysed by 15-cis-phytoene synthase: SS05631_c13270.
- Prephytoene diphosphate <=> 15-cis-Phytoene. Prephytoene diphosphate <=> Diphosphate + 15-cis-Phytoene (R04218, EC 2.5.1.32). Catalysed by 15-cis-phytoene synthase: SS05631_c13270.
- trans-Anhydromevalonate 5-phosphate <=> Isopentenyl phosphate. trans-Anhydromevalonate 5-phosphate <=> Isopentenyl phosphate + CO2 (R12895, EC 4.1.1.126). Catalysed by flavin prenyltransferase: SS05631_a43980.
- (5S,6S)-6-Amino-5-hydroxycyclohexa-1,3-diene-1-carboxylate <=> (1R,6S)-6-Amino-5-oxocyclohex-2-ene-1-carboxylate (R09707, EC 5.3.3.17). Catalysed by trans-2,3-dihydro-3-hydroxyanthranilate isomerase: SS05631_c20920, SS05631_c32190.
- 5-Oxopentanoate <=> Glutarate. 5-Oxopentanoate + NAD+ + H2O <=> Glutarate + NADH + H+ (R02401, EC 1.2.1.20). Catalysed by succinate-semialdehyde dehydrogenase / glutarate-semialdehyde dehydrogenase: SS05631_b58310, SS05631_b61440, SS05631_c28560, SS05631_c37850.
- Glutarate <=> Glutaryl-CoA. Glutarate + Succinyl-CoA <=> Glutaryl-CoA + Succinate (R13035, EC 2.8.3.-). Catalysed by glutaryl-CoA transferase: SS05631_b58330.
- Glutaryl-CoA <=> Crotonoyl-CoA. Glutaryl-CoA + Electron-transferring flavoprotein <=> Crotonoyl-CoA + Reduced electron-transferring flavoprotein + CO2 (R02488, EC 1.3.8.6). Catalysed by glutaryl-CoA dehydrogenase: SS05631_b58340.
- D-Lysine <=> 6-Amino-2-oxohexanoate (R13034). Catalysed by D-lysine oxidase: SS05631_c04260.
- L-Pipecolate <=> (S)-2,3,4,5-Tetrahydropyridine-2-carboxylate. (S)-2,3,4,5-Tetrahydropyridine-2-carboxylate <=> L-Pipecolate (R08414). Catalysed by L-pipecolate oxidase: SS05631_c22840.
- L-2-Aminoadipate 6-semialdehyde <=> L-2-Aminoadipate (R13037). Catalysed by L-aminoadipate-semialdehyde dehydrogenase: SS05631_c37110.
- 2-Oxoadipate <=> (R)-2-Hydroxyglutarate. 2-Oxoadipate + Oxygen <=> (R)-2-Hydroxyglutarate + CO2 (R13011, EC 1.13.11.93). Catalysed by 2-oxoadipate dioxygenase/decarboxylase: SS05631_c37090.
- D-Ribulose 1-phosphate <=> Glycerone phosphate. D-Ribulose 1-phosphate <=> Glycerone phosphate + Glycolaldehyde (R12696, EC 4.1.2.17). Catalysed by L-fuculose-phosphate aldolase: SS05631_b60330.
- Demethylmenaquinol <=> Menaquinol. Demethylmenaquinol + S-Adenosyl-L-methionine <=> Menaquinol + S-Adenosyl-L-homocysteine (R09736, EC 2.1.1.163). Catalysed by demethylmenaquinone methyltransferase / 2-methoxy-6-polyprenyl-1,4-benzoquinol methylase: SS05631_c41550.
- 2-Polyprenyl-6-methoxyphenol <=> 2-Methoxy-6-all-trans-polyprenyl-1,4-benzoquinol. 2-Polyprenyl-6-methoxyphenol + Oxygen <=> 2-Methoxy-6-all-trans-polyprenyl-1,4-benzoquinol + H2O (R12658, EC 1.14.13.-). Catalysed by 2-octaprenyl-6-methoxyphenol hydroxylase: SS05631_c14450, SS05631_c36100.
- D-Xylulose <=> D-Xylulose 5-phosphate. ATP + D-Xylulose <=> ADP + D-Xylulose 5-phosphate (R01639, EC 2.7.1.17). Catalysed by xylulokinase: SS05631_c27510.
- trans-Cinnamate <=> cis-3-(3-Carboxyethenyl)-3,5-cyclohexadiene-1,2-diol. trans-Cinnamate + Oxygen + NADH + H+ <=> cis-3-(3-Carboxyethenyl)-3,5-cyclohexadiene-1,2-diol + NAD+ (R06783, EC 1.14.12.19). Catalysed by 3-phenylpropionate/trans-cinnamate dioxygenase ferredoxin reductase component: SS05631_b56800, SS05631_c04950; 3-phenylpropionate/trans-cinnamate dioxygenase ferredoxin component: SS05631_b56790.
- Coproporphyrin III <=> Fe-coproporphyrin III. Fe-coproporphyrin III + 2 H+ <=> Coproporphyrin III + Fe2+ (R11329, EC 4.99.1.9). Catalysed by protoporphyrin/coproporphyrin ferrochelatase: SS05631_c32600.
- Oxaloacetate <=> Phosphoenolpyruvate. ATP + Oxaloacetate <=> ADP + Phosphoenolpyruvate + CO2 (R00341, EC 4.1.1.49). Catalysed by phosphoenolpyruvate carboxykinase (ATP): SS05631_c38160.
- L-Galactose <=> L-Galactono-1,4-lactone. L-Galactose + NAD+ <=> L-Galactono-1,4-lactone + NADH + H+ (R07675, EC 1.1.1.122). Catalysed by D-threo-aldose 1-dehydrogenase: SS05631_c37890.
- Oxaloacetate <=> L-Aspartate. L-Aspartate + 2-Oxoglutarate <=> Oxaloacetate + L-Glutamate (R00355, EC 2.6.1.1). Catalysed by aspartate aminotransferase: SS05631_a49040, SS05631_b59400, SS05631_c23920, SS05631_c37120.
- Glycine <=> 5-Aminolevulinate. Succinyl-CoA + Glycine <=> 5-Aminolevulinate + CoA + CO2 (R00830, EC 2.3.1.37). Catalysed by 5-aminolevulinate synthase: SS05631_c34370.
- Sirohydrochlorin <=> Siroheme. Siroheme + 2 H+ <=> Fe2+ + Sirohydrochlorin (R02864, EC 4.99.1.4). Catalysed by uroporphyrin-III C-methyltransferase / precorrin-2 dehydrogenase / sirohydrochlorin ferrochelatase: SS05631_b60560, SS05631_c12500.
- N-Acetyl-L-citrulline <=> L-Citrulline. N-Acetyl-L-citrulline + H2O <=> Acetate + L-Citrulline (R09107, EC 3.5.1.16). Catalysed by acetylornithine deacetylase: SS05631_a47190, SS05631_b61370.
- Anthraniloyl-CoA <=> 2-Methylquinolin-4-ol. Anthraniloyl-CoA + 2 Malonyl-CoA <=> 2-Methylquinolin-4-ol + 3 CO2 + 3 CoA (R12049, EC 2.3.1.-). Catalysed by acyl carrier protein: SS05631_c02300, SS05631_c08740.
- Indoleglycerol phosphate <=> Indole. Indoleglycerol phosphate <=> Indole + D-Glyceraldehyde 3-phosphate (R02340, EC 4.2.1.20). Catalysed by tryptophan synthase alpha chain: SS05631_c38010; tryptophan synthase beta chain: SS05631_c38000.
- Nitrogen <=> Ammonia. 16 ATP + Nitrogen + 8 Reduced ferredoxin + 8 H+ + 16 H2O <=> 16 Orthophosphate + 16 ADP + 8 Oxidized ferredoxin + 2 Ammonia + Hydrogen (R05185, EC 1.18.6.1). Catalysed by nitrogenase molybdenum-iron protein alpha chain: SS05631_a45700, SS05631_a46050; nitrogenase iron protein NifH: SS05631_a45720, SS05631_a46060; nitrogenase molybdenum-iron protein beta chain: SS05631_a45690, SS05631_a46040.
- Acetate <=> Acetyl-CoA. ATP + Acetate + CoA <=> AMP + Diphosphate + Acetyl-CoA (R00235, EC 6.2.1.1). Catalysed by acetyl-CoA synthetase: SS05631_c30100, SS05631_c37500.
- L-Gulonate <=> L-Gulono-1,4-lactone. L-Gulono-1,4-lactone + H2O <=> L-Gulonate (R02933, EC 3.1.1.17). Catalysed by gluconolactonase: SS05631_b52480, SS05631_b63520.
- 5,10-Methylenetetrahydrofolate <=> 5-Methyltetrahydrofolate. 5-Methyltetrahydrofolate + NAD+ <=> 5,10-Methylenetetrahydrofolate + NADH + H+ (R07168, EC 1.5.1.54). Catalysed by methylenetetrahydrofolate reductase (NADH): SS05631_c20120, SS05631_c22730.
- 5-Aminopentanal <=> 5-Aminopentanoate. 5-Aminopentanal + NAD+ + H2O <=> 5-Aminopentanoate + NADH + H+ (R12215, EC 1.2.1.19). Catalysed by aminobutyraldehyde dehydrogenase: SS05631_c23240.
- Thiamine <=> Thiamin diphosphate. ATP + Thiamine <=> AMP + Thiamin diphosphate (R00619, EC 2.7.6.2). Catalysed by thiamine pyrophosphokinase: SS05631_c36660.
- 2-trans,6-trans-Farnesal <=> Farnesoic acid. 2-trans,6-trans-Farnesal + NAD+ + H2O <=> Farnesoic acid + NADH + H+ (R08146, EC 1.2.1.3). Catalysed by aldehyde dehydrogenase (NAD+): SS05631_a47330, SS05631_b58840, SS05631_b61420, SS05631_c18770, SS05631_c26510, SS05631_c28410.
- Maleic acid <=> Fumarate (R01087, EC 5.2.1.1). Catalysed by maleate isomerase: SS05631_b62110.
- L-Threonine <=> 2-Oxobutanoate. L-Threonine <=> 2-Oxobutanoate + Ammonia (R00996, EC 4.3.1.19). Catalysed by threonine dehydratase: SS05631_b62100, SS05631_c14880, SS05631_c28300, SS05631_c28490, SS05631_c28600.
- (Gal)1 (GlcNAc)2 (S)1 <=> (Gal)1 (GlcNAc)1 (S)1. G13074 + H2O <=> G01391 + N-Acetyl-D-glucosamine (R07809, EC 3.2.1.52). Catalysed by hexosaminidase: SS05631_b58500.
- (Gal)1 (GlcNAc)2 (S)2 <=> (Gal)1 (GlcNAc)1 (S)1. G13073 + H2O <=> G01391 + N-Acetyl-D-glucosamine 6-sulfate (R07810, EC 3.2.1.52). Catalysed by hexosaminidase: SS05631_b58500.
- S-Adenosyl-L-homocysteine <=> S-Ribosyl-L-homocysteine. S-Adenosyl-L-homocysteine + H2O <=> S-Ribosyl-L-homocysteine + Adenine (R00194, EC 3.2.2.9). Catalysed by adenosylhomocysteine nucleosidase: SS05631_c40930.
- L-Tryptophan <=> 7-Chloro-L-tryptophan. L-Tryptophan + FADH2 + Cl- + Oxygen + H+ <=> 7-Chloro-L-tryptophan + FAD + 2 H2O (R09570, EC 1.14.19.9). Catalysed by tryptophan 7-halogenase: SS05631_a45620.
- 7,8-Dihydroneopterin 3'-triphosphate <=> 6-Pyruvoyltetrahydropterin. 7,8-Dihydroneopterin 3'-triphosphate <=> 6-Pyruvoyltetrahydropterin + Triphosphate (R04286, EC 4.2.3.12). Catalysed by 6-pyruvoyltetrahydropterin/6-carboxytetrahydropterin synthase: SS05631_b55630.
- Ammonia <=> L-Glutamine. ATP + L-Glutamate + Ammonia <=> ADP + Orthophosphate + L-Glutamine (R00253, EC 6.3.1.2). Catalysed by glutamine synthetase: SS05631_b54030, SS05631_c03680, SS05631_c14750, SS05631_c22880.
- (2R)-3-Sulfolactate <=> 3-Sulfopyruvate. (2R)-3-Sulfolactate + NAD+ <=> 3-Sulfopyruvate + NADH + H+ (R07136, EC 1.1.1.37). Catalysed by malate dehydrogenase: SS05631_c35000.
- N(gamma)-Acetyldiaminobutyrate <=> Ectoine. N(gamma)-Acetyldiaminobutyrate <=> H2O + Ectoine (R06979, EC 4.2.1.108). Catalysed by L-ectoine synthase: SS05631_c37530.
- 3-Oxopropanoate <=> Acetyl-CoA. 3-Oxopropanoate + CoA + NAD+ <=> Acetyl-CoA + CO2 + NADH + H+ (R00705, EC 1.2.1.18, 1.2.1.27). Catalysed by malonate-semialdehyde dehydrogenase (acetylating) / methylmalonate-semialdehyde dehydrogenase: SS05631_c04060.
- 3-Oxopropanoate <=> Acetyl-CoA. 3-Oxopropanoate + CoA + NADP+ <=> Acetyl-CoA + CO2 + NADPH + H+ (R00706, EC 1.2.1.18). Catalysed by malonate-semialdehyde dehydrogenase (acetylating) / methylmalonate-semialdehyde dehydrogenase: SS05631_c04060.
- 3-Dehydrosphinganine <=> Sphinganine. Sphinganine + NADP+ <=> 3-Dehydrosphinganine + NADPH + H+ (R02978, EC 1.1.1.102). Catalysed by 3-dehydrosphinganine reductase: SS05631_c02010.
- Reduced FMN <=> FMN. Reduced FMN + NAD+ <=> FMN + NADH + H+ (R05705, EC 1.5.1.36). Catalysed by flavin-dependent trigonelline monooxygenase, reductase component: SS05631_b56850.
- 5-Carboxymethyl-2-hydroxymuconate <=> 5-Carboxy-2-oxohept-3-enedioate (R04379, EC 5.3.3.10). Catalysed by 5-carboxymethyl-2-hydroxymuconate isomerase: SS05631_b63100.
- Trimethylamine <=> 2-(Methylthio)ethanesulfonate. Trimethylamine + Coenzyme M <=> 2-(Methylthio)ethanesulfonate + Dimethylamine (R09124, EC 2.1.1.250). Catalysed by trimethylamine---corrinoid protein Co-methyltransferase: SS05631_c05230, SS05631_c20040, SS05631_c23290.
- D-Galacturonate <=> D-Tagaturonate (R01983, EC 5.3.1.12). Catalysed by glucuronate isomerase: SS05631_b57650.
- Acetoacetate <=> (R)-3-Hydroxybutanoate. (R)-3-Hydroxybutanoate + NAD+ <=> Acetoacetate + NADH + H+ (R01361, EC 1.1.1.30). Catalysed by 3-hydroxybutyrate dehydrogenase: SS05631_b62970, SS05631_c24870.
- 1-Dephospho-KDO2-lipid A <=> 1-PEtN-KDO2-lipid A. Phosphatidylethanolamine + 1-Dephospho-KDO2-lipid A <=> Diacylglycerol + 1-PEtN-KDO2-lipid A (R12202, EC 2.7.8.43). Catalysed by lipid A ethanolaminephosphotransferase: SS05631_b57840.
- 3-Aminopropanal <=> beta-Alanine. 3-Aminopropanal + NAD+ + H2O <=> beta-Alanine + NADH + H+ (R00904, EC 1.2.1.3). Catalysed by aldehyde dehydrogenase (NAD+): SS05631_a47330, SS05631_b58840, SS05631_b61420, SS05631_c18770, SS05631_c26510, SS05631_c28410.
- 8-Amino-7-(carboxyamino)nonanoate <=> Dethiobiotin. 8-Amino-7-(carboxyamino)nonanoate + ATP <=> Dethiobiotin + ADP + Orthophosphate (R12934, EC 6.3.3.3). Catalysed by dethiobiotin synthetase: SS05631_c26210.
- UDP-N-acetyl-alpha-D-glucosamine <=> UDP-N-acetyl-2-amino-2-deoxy-D-glucuronate. UDP-N-acetyl-alpha-D-glucosamine + 2 NAD+ + H2O <=> UDP-N-acetyl-2-amino-2-deoxy-D-glucuronate + 2 NADH + 2 H+ (R00421, EC 1.1.1.136). Catalysed by UDP-N-acetyl-D-glucosamine dehydrogenase: SS05631_b59630.
- UDP-N-acetyl-2-amino-2-deoxy-D-glucuronate <=> UDP-2-acetamido-2-deoxy-alpha-D-ribo-hex-3-uluronate. UDP-N-acetyl-2-amino-2-deoxy-D-glucuronate + NAD+ <=> UDP-2-acetamido-2-deoxy-alpha-D-ribo-hex-3-uluronate + NADH + H+ (R10140, EC 1.1.1.335). Catalysed by UDP-N-acetyl-2-amino-2-deoxyglucuronate dehydrogenase: SS05631_b57670.
- 1D-myo-Inositol 3-phosphate <=> myo-Inositol. 1D-myo-Inositol 3-phosphate + H2O <=> myo-Inositol + Orthophosphate (R01187, EC 3.1.3.25). Catalysed by myo-inositol-1(or 4)-monophosphatase: SS05631_a42240, SS05631_a43650, SS05631_c05130, SS05631_c32330.
- Agmatine <=> Putrescine. Agmatine + H2O <=> Putrescine + Urea (R01157, EC 3.5.3.11). Catalysed by agmatinase: SS05631_c09880.
- N4-Acetylaminobutanal <=> 4-Acetamidobutanoate. N4-Acetylaminobutanal + NAD+ + H2O <=> 4-Acetamidobutanoate + NADH + H+ (R05050, EC 1.2.1.3). Catalysed by aldehyde dehydrogenase (NAD+): SS05631_a47330, SS05631_b58840, SS05631_b61420, SS05631_c18770, SS05631_c26510, SS05631_c28410.
- gamma-L-Glutamylputrescine <=> gamma-Glutamyl-gamma-aminobutyraldehyde. gamma-L-Glutamylputrescine + H2O + Oxygen <=> gamma-Glutamyl-gamma-aminobutyraldehyde + Ammonia + Hydrogen peroxide (R07415, EC 1.4.3.-). Catalysed by gamma-glutamylputrescine oxidase: SS05631_b62650, SS05631_c03670, SS05631_c26550.
- 6-Phospho-D-gluconate <=> 2-Dehydro-3-deoxy-6-phospho-D-gluconate. 6-Phospho-D-gluconate <=> 2-Dehydro-3-deoxy-6-phospho-D-gluconate + H2O (R02036, EC 4.2.1.12). Catalysed by phosphogluconate dehydratase: SS05631_c03640.
- D-Galactose <=> alpha-D-Galactose (R10619, EC 5.1.3.3). Catalysed by aldose 1-epimerase: SS05631_c35990.
- 1-Acyl-sn-glycerol 3-phosphate <=> Phosphatidate. Phosphatidate + CoA <=> 1-Acyl-sn-glycerol 3-phosphate + Acyl-CoA (R02241, EC 2.3.1.51). Catalysed by 1-acyl-sn-glycerol-3-phosphate acyltransferase: SS05631_c30690.
- dTDP-4-oxo-6-deoxy-D-glucose <=> dTDP-4-dehydro-beta-L-rhamnose (R06514, EC 5.1.3.13). Catalysed by dTDP-4-dehydrorhamnose 3,5-epimerase: SS05631_c25450.
- 1-Pyrroline-4-hydroxy-2-carboxylate <=> 2,5-Dioxopentanoate. 1-Pyrroline-4-hydroxy-2-carboxylate + H2O <=> 2,5-Dioxopentanoate + Ammonia (R02280, EC 3.5.4.22). Catalysed by 1-pyrroline-4-hydroxy-2-carboxylate deaminase: SS05631_c12560.
- 2,5-Dioxopentanoate <=> 2-Oxoglutarate. 2,5-Dioxopentanoate + NADP+ + H2O <=> 2-Oxoglutarate + NADPH + H+ (R00264, EC 1.2.1.3). Catalysed by aldehyde dehydrogenase (NAD+): SS05631_a47330, SS05631_b58840, SS05631_b61420, SS05631_c18770, SS05631_c26510, SS05631_c28410.
- 3-(Methylthio)propanoyl-CoA <=> 3-(Methylthio)acryloyl-CoA. 3-(Methylthio)propanoyl-CoA + Acceptor <=> 3-(Methylthio)acryloyl-CoA + Reduced acceptor (R11130, EC 1.3.99.41). Catalysed by 3-(methylsulfanyl)propanoyl-CoA dehydrogenase: SS05631_c01600, SS05631_c05840.
- Prephenate <=> 3-(4-Hydroxyphenyl)pyruvate. Prephenate + NAD+ <=> 3-(4-Hydroxyphenyl)pyruvate + CO2 + NADH + H+ (R01728, EC 1.3.1.12). Catalysed by cyclohexadieny/prephenate dehydrogenase: SS05631_c30730.
- L-Arogenate <=> L-Phenylalanine. L-Arogenate <=> L-Phenylalanine + H2O + CO2 (R00691, EC 4.2.1.51). Catalysed by prephenate dehydratase: SS05631_c39870.
- UDP-glucose <=> UDP-6-sulfoquinovose. UDP-glucose + Sulfite <=> UDP-6-sulfoquinovose + H2O (R05775, EC 3.13.1.1). Catalysed by UDP-sulfoquinovose synthase: SS05631_c31900.
- N-Acetyl-D-glucosamine <=> N-Acetyl-D-glucosamine 6-phosphate. ATP + N-Acetyl-D-glucosamine <=> ADP + N-Acetyl-D-glucosamine 6-phosphate (R01201, EC 2.7.1.59). Catalysed by N-acetylglucosamine kinase: SS05631_c39690.
- N-Acylsphingosine <=> Glucosylceramide. UDP-glucose + N-Acylsphingosine <=> UDP + Glucosylceramide (R01497, EC 2.4.1.80). Catalysed by ceramide glucosyltransferase: SS05631_b49790.
- Methanol <=> Formaldehyde. Methanol + 2 Ferricytochrome cL <=> Formaldehyde + 2 Ferrocytochrome cL + 2 H+ (R01146, EC 1.1.2.10). Catalysed by lanthanide-dependent methanol dehydrogenase: SS05631_c38640.
- UDP-glucuronate <=> UDP-D-galacturonate (R01385, EC 5.1.3.6). Catalysed by UDP-glucuronate 4-epimerase: SS05631_c08170.
- Hexadecanoic acid <=> Palmitoyl-CoA. ATP + Hexadecanoic acid + CoA <=> AMP + Palmitoyl-CoA + Diphosphate (R01280, EC 6.2.1.3). Catalysed by long-chain-fatty-acid---CoA ligase: SS05631_b54630, SS05631_c01200.
- Ubiquinone + NADH + H+ => Ubiquinol + NAD+. Ubiquinone + NADH + H+ + 4 H+ <=> Ubiquinol + NAD+ + 4 H+ (R11945, EC 7.1.1.2). Catalysed by NADH-quinone oxidoreductase subunit A: SS05631_c10160, SS05631_c23610; NADH-quinone oxidoreductase subunit B: SS05631_c10170, SS05631_c23600; NADH-quinone oxidoreductase subunit C: SS05631_c10180, SS05631_c23590; NADH-quinone oxidoreductase subunit D: SS05631_c10190, SS05631_c23580; NADH-quinone oxidoreductase subunit E: SS05631_c10210, SS05631_c10230, SS05631_c23570; NADH-quinone oxidoreductase subunit F: SS05631_c10220, SS05631_c23560; NADH-quinone oxidoreductase subunit G: SS05631_c10240, SS05631_c23550; NADH-quinone oxidoreductase subunit H: SS05631_c10250, SS05631_c23520; NADH-quinone oxidoreductase subunit I: SS05631_c10260, SS05631_c23530; NADH-quinone oxidoreductase subunit J: SS05631_c10270, SS05631_c23680; NADH-quinone oxidoreductase subunit K: SS05631_c10280, SS05631_c23670; NADH-quinone oxidoreductase subunit L: SS05631_c10290; NADH-quinone oxidoreductase subunit M: SS05631_c10300, SS05631_c23630; NADH-quinone oxidoreductase subunit N: SS05631_c10310, SS05631_c23620.

The pathway described above: Metabolic pathways - Sinorhizobium sp. CCBAU 05631
KEGG pathway sino01100
